Metabolic pathways - Leisingera aquaemixtae (part 7 of 9)
KEGG pathway laqu01100
Organism: Leisingera aquaemixtae (Prokaryotes > Bacteria > Alphaproteobacteria > Leisingera)
Genes are placed on KEGG's reference pathway by orthology. The organism may not use every step.

[Further reactions]
  Glycine <=> L-Threonine. L-Threonine <=> Glycine + Acetaldehyde (R00751, EC 4.1.2.48). Catalysed by threonine aldolase: R2C4_12615.
  L-Threonine <=> L-2-Amino-3-oxobutanoic acid. L-Threonine + NAD+ <=> L-2-Amino-3-oxobutanoic acid + NADH + H+ (R01465, EC 1.1.1.103). Catalysed by threonine 3-dehydrogenase: R2C4_17320.
  L-Aspartate <=> D-Aspartate (R00491, EC 5.1.1.13). Catalysed by aspartate racemase: R2C4_05925, R2C4_16530.
  Pyruvate <=> (S)-Lactate. (S)-Lactate + 2 Ferricytochrome c <=> Pyruvate + 2 Ferrocytochrome c + 2 H+ (R00196, EC 1.1.2.3). Catalysed by L-lactate dehydrogenase (cytochrome): R2C4_02060.
  Acetate <=> Acetyl adenylate. ATP + Acetate <=> Diphosphate + Acetyl adenylate (R00316, EC 6.2.1.1). Catalysed by acetyl-CoA synthetase: acsA, R2C4_06190, acs.
  Acetyl adenylate <=> Acetyl-CoA. Acetyl adenylate + CoA <=> AMP + Acetyl-CoA (R00236, EC 6.2.1.1). Catalysed by acetyl-CoA synthetase: acsA, R2C4_06190, acs.
  Acetaldehyde <=> Acetate. Acetaldehyde + NAD+ + H2O <=> Acetate + NADH + H+ (R00710, EC 1.2.1.3). Catalysed by aldehyde dehydrogenase (NAD+): R2C4_00105, R2C4_00210, R2C4_17110, R2C4_17155, R2C4_19180.
  Acetaldehyde <=> Acetate. Acetaldehyde + NADP+ + H2O <=> Acetate + NADPH + H+ (R00711, EC 1.2.1.-). Catalysed by aldehyde dehydrogenase: R2C4_20130.
  Phosphonoacetaldehyde <=> Phosphonoacetate. Phosphonoacetaldehyde + NAD+ + H2O <=> Phosphonoacetate + NADH + H+ (R04251, EC 1.2.1.-). Catalysed by phosphonoacetaldehyde dehydrogenase: phnY (R2C4_02155).
  Phosphonoacetate <=> Acetate. Phosphonoacetate + H2O <=> Acetate + Orthophosphate (R00318, EC 3.11.1.2). Catalysed by phosphonoacetate hydrolase: phnA (R2C4_02150).
  Methylphosphonate <=> alpha-D-Ribose 1-methylphosphonate 5-triphosphate. ATP + Methylphosphonate <=> alpha-D-Ribose 1-methylphosphonate 5-triphosphate + Adenine (R10185, EC 2.7.8.37). Catalysed by alpha-D-ribose 1-methylphosphonate 5-triphosphate synthase subunit PhnL: phnL (R2C4_14850); alpha-D-ribose 1-methylphosphonate 5-triphosphate synthase subunit PhnI: R2C4_14865; alpha-D-ribose 1-methylphosphonate 5-triphosphate synthase subunit PhnH: phnH (R2C4_14870); alpha-D-ribose 1-methylphosphonate 5-triphosphate synthase subunit PhnG: phnG (R2C4_14875).
  alpha-D-Ribose 1-methylphosphonate 5-triphosphate <=> alpha-D-Ribose 1-methylphosphonate 5-phosphate. alpha-D-Ribose 1-methylphosphonate 5-triphosphate + H2O <=> alpha-D-Ribose 1-methylphosphonate 5-phosphate + Diphosphate (R10186, EC 3.6.1.63). Catalysed by alpha-D-ribose 1-methylphosphonate 5-triphosphate diphosphatase: R2C4_12530, R2C4_14835.
  alpha-D-Ribose 1-methylphosphonate 5-phosphate <=> alpha-D-Ribose 1,2-cyclic phosphate 5-phosphate. alpha-D-Ribose 1-methylphosphonate 5-phosphate + S-Adenosyl-L-methionine + Reduced acceptor <=> alpha-D-Ribose 1,2-cyclic phosphate 5-phosphate + Methane + L-Methionine + 5'-Deoxyadenosine + Acceptor (R10204, EC 4.7.1.1). Catalysed by alpha-D-ribose 1-methylphosphonate 5-phosphate C-P lyase: R2C4_14860.
  alpha-D-Ribose 1,2-cyclic phosphate 5-phosphate <=> D-Ribose 1,5-bisphosphate. alpha-D-Ribose 1,2-cyclic phosphate 5-phosphate + H2O <=> D-Ribose 1,5-bisphosphate (R10205, EC 3.1.4.55). Catalysed by phosphoribosyl 1,2-cyclic phosphate phosphodiesterase: R2C4_04740.
  D-Ribose 1,5-bisphosphate <=> 5-Phospho-alpha-D-ribose 1-diphosphate. D-Ribose 1,5-bisphosphate + ATP <=> 5-Phospho-alpha-D-ribose 1-diphosphate + ADP (R06836, EC 2.7.4.23). Catalysed by ribose 1,5-bisphosphokinase: phnN (R2C4_14845).
  (S)-Lactate <=> Lactoyl-CoA. Lactoyl-CoA + Propanoate <=> (S)-Lactate + Propanoyl-CoA (R01449, EC 2.8.3.1). Catalysed by propionate CoA-transferase: R2C4_03765.
  Pyruvate <=> (R)-Lactate. (R)-Lactate + 2 Ferricytochrome c <=> Pyruvate + 2 Ferrocytochrome c + 2 H+ (R00197, EC 1.1.2.4). Catalysed by D-lactate dehydrogenase (cytochrome): R2C4_13155.
  Acetyl phosphate <=> Acetate. Acetyl phosphate + H2O <=> Acetate + Orthophosphate (R00317, EC 3.6.1.7). Catalysed by acylphosphatase: R2C4_07485.
  Pyruvate <=> Acetyl-CoA. Pyruvate + CoA + NAD+ <=> Acetyl-CoA + CO2 + NADH + H+ (R00209, EC 1.2.1.104). Catalysed by pyruvate dehydrogenase E1 component subunit alpha: pdhA (R2C4_09365); pyruvate dehydrogenase E1 component subunit beta: R2C4_09370; pyruvate dehydrogenase E1 component: R2C4_20645; dihydrolipoyl dehydrogenase: lpdA; pyruvate dehydrogenase E2 component (dihydrolipoyllysine-residue acetyltransferase): R2C4_01825, R2C4_09380.
  Pyruvate <=> L-Cysteine. L-Cysteine + H2O <=> Hydrogen sulfide + Pyruvate + Ammonia (R00782, EC 4.4.1.1, 4.4.1.13). Catalysed by cystathionine gamma-lyase: R2C4_00825; cysteine-S-conjugate beta-lyase: R2C4_16415.
  L-Cystine <=> Thiocysteine. L-Cystine + H2O <=> Pyruvate + Ammonia + Thiocysteine (R02408, EC 4.4.1.1, 4.4.1.13). Catalysed by cystathionine gamma-lyase: R2C4_00825; cysteine-S-conjugate beta-lyase: R2C4_16415.
  L-Cysteate <=> 3-Sulfopyruvate. L-Cysteate + 2-Oxoglutarate <=> 3-Sulfopyruvate + L-Glutamate (R02433, EC 2.6.1.1). Catalysed by aspartate aminotransferase: R2C4_11025, R2C4_20810; aspartate aminotransferase: R2C4_15280.
  L-Cysteate <=> Pyruvate. L-Cysteate + H2O <=> Pyruvate + HSO3- + Ammonia (R07634, EC 4.4.1.25). Catalysed by L-cysteate sulfo-lyase: R2C4_20010.
  Pyruvate <=> D-Alanine. D-Alanine + 2-Oxoglutarate <=> Pyruvate + D-Glutamate (R01148, EC 2.6.1.21). Catalysed by D-alanine transaminase: R2C4_14550.
  D-Alanine <=> D-Alanyl-D-alanine. ATP + 2 D-Alanine <=> ADP + Orthophosphate + D-Alanyl-D-alanine (R01150, EC 6.3.2.4). Catalysed by D-alanine-D-alanine ligase: R2C4_05865.
  D-Alanine <=> O-D-Alanyl-poly(ribitol phosphate). ATP + D-Alanine + Poly(ribitol phosphate) <=> AMP + Diphosphate + O-D-Alanyl-poly(ribitol phosphate) (R02718, EC 6.1.1.13). Catalysed by D-alanine--poly(phosphoribitol) ligase subunit 1: R2C4_15600; D-alanine--poly(phosphoribitol) ligase subunit 2: R2C4_15605.
  Pyruvate <=> D-Alanine. D-Amino acid + Pyruvate <=> 2-Oxo acid + D-Alanine (R01344, EC 2.6.1.21). Catalysed by D-alanine transaminase: R2C4_14550.
  Pyruvate <=> Mercaptopyruvate. Mercaptopyruvate + Thioredoxin <=> Hydrogen sulfide + Pyruvate + Thioredoxin disulfide (R03105, EC 2.8.1.2). Catalysed by thiosulfate/3-mercaptopyruvate sulfurtransferase: sseA (R2C4_15285).
  D-Cysteine <=> Pyruvate. D-Cysteine + H2O <=> Hydrogen sulfide + Ammonia + Pyruvate (R01874, EC 4.4.1.15). Catalysed by D-cysteine desulfhydrase: R2C4_14965.
  3-Sulfinylpyruvate <=> 3-Sulfino-L-alanine. 3-Sulfino-L-alanine + 2-Oxoglutarate <=> 3-Sulfinylpyruvate + L-Glutamate (R02619, EC 2.6.1.1). Catalysed by aspartate aminotransferase: R2C4_11025, R2C4_20810; aspartate aminotransferase: R2C4_15280.
  L-Cysteine + [Enzyme]-cysteine <=> [Enzyme]-S-sulfanylcysteine. [Enzyme]-cysteine + L-Cysteine <=> [Enzyme]-S-sulfanylcysteine + L-Alanine (R07460, EC 2.8.1.7). Catalysed by cysteine desulfurase: R2C4_08425.
  Sulfoacetaldehyde <=> Acetyl phosphate. Sulfoacetaldehyde + Orthophosphate <=> Acetyl phosphate + Sulfite (R05651, EC 2.3.3.15). Catalysed by sulfoacetaldehyde acetyltransferase: xsc (R2C4_15005).
  Taurine <=> Sulfoacetaldehyde. Taurine + Pyruvate <=> Sulfoacetaldehyde + L-Alanine (R05652, EC 2.6.1.77). Catalysed by taurine-pyruvate aminotransferase: R2C4_14985.
  Mercaptopyruvate <=> L-Cysteine. L-Cysteine + 2-Oxoglutarate <=> Mercaptopyruvate + Glutamate (R00896, EC 2.6.1.1). Catalysed by aspartate aminotransferase: R2C4_11025, R2C4_20810; aspartate aminotransferase: R2C4_15280.
  Phosphoenolpyruvate <=> Pyruvate. Nucleoside triphosphate + Pyruvate <=> NDP + Phosphoenolpyruvate (R02320, EC 2.7.1.40). Catalysed by pyruvate kinase: pyk.
  Phosphoenolpyruvate <=> Enolpyruvoyl-2-diphospho-5'-guanosine. Phosphoenolpyruvate + GTP <=> Enolpyruvoyl-2-diphospho-5'-guanosine + Diphosphate (R12646, EC 2.7.7.105). Catalysed by 2-phospho-L-lactate/phosphoenolpyruvate guanylyltransferase: cofC.
  Enolpyruvoyl-2-diphospho-5'-guanosine <=> Dehydro coenzyme F420-0. Enolpyruvoyl-2-diphospho-5'-guanosine + 7,8-Didemethyl-8-hydroxy-5-deazariboflavin <=> GMP + Dehydro coenzyme F420-0 (R12648, EC 2.7.8.28). Catalysed by LPPG:FO 2-phospho-L-lactate transferase: R2C4_00570.
  Oxaloacetate <=> L-Aspartate. L-Aspartate + H2O + Oxygen <=> Oxaloacetate + Ammonia + Hydrogen peroxide (R00357, EC 1.4.3.16). Catalysed by L-aspartate oxidase: R2C4_14905.
  Glycine + Glyoxylate <=> D-erythro-3-Hydroxyaspartate. D-erythro-3-Hydroxyaspartate <=> Glycine + Glyoxylate (R09718, EC 4.1.3.41). Catalysed by 3-hydroxy-D-aspartate aldolase: R2C4_20915.
  D-erythro-3-Hydroxyaspartate <=> Iminoaspartate. D-erythro-3-Hydroxyaspartate <=> Iminoaspartate + H2O (R13464, EC 4.2.1.184). Catalysed by (3S)-3-hydroxy-D-aspartate dehydratase: R2C4_20920.
  Glyoxylate <=> Glycolate. Glycolate + NAD+ <=> Glyoxylate + NADH + H+ (R00717, EC 1.1.1.26). Catalysed by glyoxylate reductase: R2C4_13165.
  2-Oxoglutarate <=> Succinyl-CoA. 2-Oxoglutarate + CoA + NAD+ <=> Succinyl-CoA + CO2 + NADH + H+ (R08549, EC 1.2.1.105). Catalysed by 2-oxoglutarate dehydrogenase E1 component: R2C4_13680; dihydrolipoyl dehydrogenase: lpdA; 2-oxoglutarate dehydrogenase E2 component (dihydrolipoamide succinyltransferase): odhB.
  D-Glutamate <=> D-Glutamine. D-Glutamine + H2O <=> D-Glutamate + Ammonia (R01579, EC 3.5.1.2). Catalysed by glutaminase: R2C4_05810; phosphoribosylformylglycinamidine synthase subunit PurQ / glutaminase: purQ.
  Long-chain acyl-[acyl-carrier protein] <=> 5'-Methylthioadenosine. Acyl-[acyl-carrier protein] + S-Adenosyl-L-methionine <=> Acyl-carrier protein + 5'-Methylthioadenosine + N-Acyl-L-homoserine lactone (R08940, EC 2.3.1.184). Catalysed by acyl homoserine lactone synthase: R2C4_13525.
  Succinate semialdehyde <=> 2,4-Dihydroxyhept-2-enedioate. Succinate semialdehyde + Pyruvate <=> 2,4-Dihydroxyhept-2-enedioate (R01647, EC 4.1.2.52). Catalysed by 4-hydroxy-2-oxoheptanedioate aldolase: R2C4_19595.
  2-Hydroxy-6-oxoocta-2,4,7-trienoate <=> 3-Vinylcatechol. 3-Vinylcatechol + Oxygen <=> 2-Hydroxy-6-oxoocta-2,4,7-trienoate (R05404, EC 1.13.11.2). Catalysed by catechol 2,3-dioxygenase: R2C4_13445.
  2-Methylpropanoyl-CoA <=> 2-Methylprop-2-enoyl-CoA. 2-Methylpropanoyl-CoA + Acceptor <=> 2-Methylprop-2-enoyl-CoA + Reduced acceptor (R02661, EC 1.3.8.7). Catalysed by acyl-CoA dehydrogenase: R2C4_11685, R2C4_18430.
  2-Methylprop-2-enoyl-CoA <=> (S)-3-Hydroxyisobutyryl-CoA. 2-Methylprop-2-enoyl-CoA + H2O <=> (S)-3-Hydroxyisobutyryl-CoA (R04224, EC 4.2.1.17). Catalysed by 3-hydroxyacyl-CoA dehydrogenase / enoyl-CoA hydratase / 3-hydroxybutyryl-CoA epimerase: R2C4_10540.
  (S)-3-Hydroxyisobutyrate <=> (S)-Methylmalonate semialdehyde. (S)-3-Hydroxyisobutyrate + NAD+ <=> (S)-Methylmalonate semialdehyde + NADH + H+ (R05066, EC 1.1.1.31). Catalysed by 3-hydroxyisobutyrate dehydrogenase: R2C4_02980, R2C4_05135, R2C4_08160, mmsB (R2C4_09235).
  (S)-Methylmalonate semialdehyde <=> Propanoyl-CoA. (S)-Methylmalonate semialdehyde + CoA + NAD+ <=> Propanoyl-CoA + CO2 + NADH + H+ (R00935, EC 1.2.1.27). Catalysed by malonate-semialdehyde dehydrogenase (acetylating) / methylmalonate-semialdehyde dehydrogenase: R2C4_09185.
  (S)-Methylmalonate semialdehyde <=> Methylmalonate. (S)-Methylmalonate semialdehyde + NAD+ + H2O <=> Methylmalonate + NADH + H+ (R03869, EC 1.2.1.3). Catalysed by aldehyde dehydrogenase (NAD+): R2C4_00105, R2C4_00210, R2C4_17110, R2C4_17155, R2C4_19180.
  (S)-Methylmalonate semialdehyde <=> L-3-Aminoisobutanoate. L-Alanine + (S)-Methylmalonate semialdehyde <=> Pyruvate + L-3-Aminoisobutanoate (R04187, EC 2.6.1.18). Catalysed by beta-alanine--pyruvate transaminase: R2C4_00595.
  2-Methylpropanoyl-CoA <=> [Dihydrolipoyllysine-residue (2-methylpropanoyl)transferase] S-(2-methylpropanoyl)dihydrolipoyllysine. 2-Methylpropanoyl-CoA + Enzyme N6-(dihydrolipoyl)lysine <=> CoA + [Dihydrolipoyllysine-residue (2-methylpropanoyl)transferase] S-(2-methylpropanoyl)dihydrolipoyllysine (R02662, EC 2.3.1.168). Catalysed by 2-oxoisovalerate dehydrogenase E2 component (dihydrolipoyl transacylase): R2C4_00525, R2C4_01705.
  D-Phenylalanine <=> Phenylpyruvate. D-Phenylalanine + H2O + Quinone <=> Phenylpyruvate + Ammonia + Hydroquinone (R01374, EC 1.4.5.1). Catalysed by D-amino-acid dehydrogenase: R2C4_00850.
  Phenylpyruvate <=> 2-Hydroxyphenylacetate. Phenylpyruvate + Oxygen <=> 2-Hydroxyphenylacetate + CO2 (R01372, EC 1.13.11.27). Catalysed by 4-hydroxyphenylpyruvate dioxygenase: hppD.
  D-Phenylalanine <=> Phenylpyruvate. D-Phenylalanine + 2-Oxoglutarate <=> Phenylpyruvate + D-Glutamate (R01582, EC 2.6.1.21). Catalysed by D-alanine transaminase: R2C4_14550.
  2-Phenylacetamide <=> Phenylacetic acid. 2-Phenylacetamide + H2O <=> Phenylacetic acid + Ammonia (R02540, EC 3.5.1.4). Catalysed by amidase: R2C4_10620.
  3-Fumarylpyruvate <=> Fumarate + Pyruvate. 3-Fumarylpyruvate + H2O <=> Fumarate + Pyruvate (R01085, EC 3.7.1.20). Catalysed by fumarylpyruvate hydrolase: R2C4_18610.
  L-Phenylalanine <=> 2-Phenylacetamide. L-Phenylalanine + Oxygen <=> 2-Phenylacetamide + CO2 (R00698, EC 1.11.1.21). Catalysed by catalase-peroxidase: katG (R2C4_12800).
  L-Phenylalanine <=> Phenethylamine. L-Phenylalanine <=> Phenethylamine + CO2 (R00699, EC 4.1.1.28). Catalysed by aromatic-L-amino-acid/L-tryptophan decarboxylase: R2C4_11090, R2C4_19610.
  4-Coumaryl alcohol <=> p-Hydroxyphenyl lignin (R04007, EC 1.11.1.21). Catalysed by catalase-peroxidase: katG.
  Coniferyl alcohol <=> Guaiacyl lignin (R02596, EC 1.11.1.21). Catalysed by catalase-peroxidase: katG.
  Sinapyl alcohol <=> Syringyl lignin (R03919, EC 1.11.1.21). Catalysed by catalase-peroxidase: katG.
  Itaconate <=> Itaconyl-CoA. ATP + Itaconate + CoA <=> ADP + Orthophosphate + Itaconyl-CoA (R02404, EC 6.2.1.5). Catalysed by succinyl-CoA synthetase alpha subunit: sucD; succinyl-CoA synthetase beta subunit: sucC.
  GTP <=> GMP. GTP + H2O <=> GMP + Diphosphate (R00426, EC 3.6.1.9). Catalysed by nucleoside triphosphate diphosphatase: mazG.
  GTP <=> Guanosine 3'-diphosphate 5'-triphosphate. ATP + GTP <=> AMP + Guanosine 3'-diphosphate 5'-triphosphate (R00429, EC 2.7.6.5). Catalysed by GTP diphosphokinase / guanosine-3',5'-bis(diphosphate) 3'-diphosphatase: R2C4_16345.
  Guanosine 3'-diphosphate 5'-triphosphate <=> Guanosine 3',5'-bis(diphosphate). Guanosine 3'-diphosphate 5'-triphosphate + H2O <=> Guanosine 3',5'-bis(diphosphate) + Orthophosphate (R03409, EC 3.6.1.11, 3.6.1.40). Catalysed by exopolyphosphatase / guanosine-5'-triphosphate,3'-diphosphate pyrophosphatase: R2C4_08835, R2C4_11195.
  Guanosine 3',5'-bis(diphosphate) <=> GDP. Guanosine 3',5'-bis(diphosphate) + H2O <=> GDP + Diphosphate (R00336, EC 3.1.7.2). Catalysed by GTP diphosphokinase / guanosine-3',5'-bis(diphosphate) 3'-diphosphatase: R2C4_16345.
  GDP <=> GTP. GTP + Pyruvate <=> GDP + Phosphoenolpyruvate (R00430, EC 2.7.1.40). Catalysed by pyruvate kinase: pyk.
  GTP <=> 3',5'-Cyclic GMP. GTP <=> 3',5'-Cyclic GMP + Diphosphate (R00434, EC 4.6.1.1). Catalysed by adenylate cyclase: R2C4_00865, R2C4_02685, R2C4_07955, R2C4_10880, R2C4_12470, R2C4_14605, R2C4_16630, R2C4_17090, R2C4_18830, R2C4_18860, R2C4_19980.
  Guanine <=> GMP. GMP + Diphosphate <=> Guanine + 5-Phospho-alpha-D-ribose 1-diphosphate (R01229, EC 2.4.2.22, 2.4.2.8). Catalysed by hypoxanthine phosphoribosyltransferase: hpt (R2C4_08060); xanthine phosphoribosyltransferase: R2C4_08975.
  Xanthine <=> Xanthosine 5'-phosphate. Xanthosine 5'-phosphate + Diphosphate <=> Xanthine + 5-Phospho-alpha-D-ribose 1-diphosphate (R02142, EC 2.4.2.22, 2.4.2.8). Catalysed by hypoxanthine phosphoribosyltransferase: hpt; xanthine phosphoribosyltransferase: R2C4_08975.
  Xanthosine 5'-phosphate <=> Xanthosine. Xanthosine 5'-phosphate + H2O <=> Xanthosine + Orthophosphate (R02719, EC 3.1.3.5). Catalysed by 5'/3'-nucleotidase: surE; 5'-nucleotidase / UDP-sugar diphosphatase: R2C4_10465.
  Xanthosine <=> Xanthine. Xanthosine + Orthophosphate <=> Xanthine + alpha-D-Ribose 1-phosphate (R02297, EC 2.4.2.1). Catalysed by purine-nucleoside phosphorylase: deoD.
  dGTP <=> dGMP. dGTP + H2O <=> dGMP + Diphosphate (R01855, EC 3.6.1.-). Catalysed by XTP/dITP diphosphohydrolase: rdgB (R2C4_18075).
  dGTP <=> Deoxyguanosine. dGTP + H2O <=> Deoxyguanosine + Triphosphate (R01856, EC 3.1.5.1). Catalysed by dGTPase: R2C4_07065, dgt (R2C4_16265).
  Deoxyguanosine <=> dGMP. dGMP + H2O <=> Deoxyguanosine + Orthophosphate (R01968, EC 3.1.3.5, 3.1.3.89). Catalysed by 5'/3'-nucleotidase: surE; 5'-nucleotidase: R2C4_18250; 5'-nucleotidase / UDP-sugar diphosphatase: R2C4_10465.
  Deoxyguanosine <=> Guanine. Deoxyguanosine + Orthophosphate <=> Guanine + 2-Deoxy-D-ribose 1-phosphate (R01969, EC 2.4.2.1). Catalysed by purine-nucleoside phosphorylase: deoD.
  Dihydrofolate <=> Folate. Dihydrofolate + NAD+ <=> Folate + NADH + H+ (R02235, EC 1.5.1.3). Catalysed by dihydrofolate reductase: R2C4_10970.
  Folate <=> Tetrahydrofolate. Tetrahydrofolate + 2 NAD+ <=> Folate + 2 NADH + 2 H+ (R00937, EC 1.5.1.3). Catalysed by dihydrofolate reductase: R2C4_10970.
  Folinic acid <=> 5,10-Methenyltetrahydrofolate. ATP + Folinic acid + H+ <=> ADP + Orthophosphate + 5,10-Methenyltetrahydrofolate (R02301, EC 6.3.3.2). Catalysed by 5-formyltetrahydrofolate cyclo-ligase: R2C4_11415.
  Tetrahydrofolate <=> 10-Formyltetrahydrofolate. L-Methionyl-tRNA + 10-Formyltetrahydrofolate <=> Tetrahydrofolate + N-Formylmethionyl-tRNA (R03940, EC 2.1.2.9). Catalysed by methionyl-tRNA formyltransferase: R2C4_16400.
  Tetrahydrofolate <=> 5,10-Methenyltetrahydrofolate. 5'-Phosphoribosylglycinamide + 5,10-Methenyltetrahydrofolate + H2O <=> 5'-Phosphoribosyl-N-formylglycinamide + Tetrahydrofolate (R04326, EC 2.1.2.2). Catalysed by phosphoribosylglycinamide formyltransferase 1: R2C4_07450.
  Folate <=> Tetrahydrofolate. Tetrahydrofolate + 2 NADP+ <=> Folate + 2 NADPH + 2 H+ (R00940, EC 1.5.1.3). Catalysed by dihydrofolate reductase: R2C4_10970.
  Dihydrofolate <=> Folate. Dihydrofolate + NADP+ <=> Folate + NADPH + H+ (R02236, EC 1.5.1.3). Catalysed by dihydrofolate reductase: R2C4_10970.
  L-Methionine <=> Methanethiol. O-Acetyl-L-homoserine + Methanethiol <=> L-Methionine + Acetate (R00651, EC 2.5.1.49). Catalysed by O-acetylhomoserine (thiol)-lyase: R2C4_05435.
  Methanethiol <=> Hydrogen sulfide. Methanethiol + Oxygen + H2O <=> Hydrogen sulfide + Formaldehyde + Hydrogen peroxide (R01851, EC 1.8.3.4). Catalysed by methanethiol oxidase: R2C4_06470.
  Thiosulfate <=> Sulfite. Thiosulfate + Cyanide ion <=> Sulfite + Thiocyanate (R01931, EC 2.8.1.1). Catalysed by thiosulfate/3-mercaptopyruvate sulfurtransferase: sseA.
  AMP <=> Adenine. AMP + H2O <=> Adenine + D-Ribose 5-phosphate (R00182, EC 3.2.2.4). Catalysed by AMP nucleosidase: R2C4_18405.
  Adenosine <=> Adenine. Adenosine + Orthophosphate <=> Adenine + alpha-D-Ribose 1-phosphate (R01561, EC 2.4.2.1). Catalysed by purine-nucleoside phosphorylase: deoD; purine-nucleoside/S-methyl-5'-thioadenosine phosphorylase / adenosine deaminase: pgeF.
  AMP <=> Adenine. AMP + Diphosphate <=> Adenine + 5-Phospho-alpha-D-ribose 1-diphosphate (R00190, EC 2.4.2.7). Catalysed by adenine phosphoribosyltransferase: R2C4_04465.
  ATP <=> AMP. ATP + H2O <=> AMP + Diphosphate (R00087, EC 3.6.1.9). Catalysed by nucleoside triphosphate diphosphatase: mazG.
  ATP <=> 3',5'-Cyclic AMP. ATP <=> 3',5'-Cyclic AMP + Diphosphate (R00089, EC 4.6.1.1). Catalysed by adenylate cyclase: R2C4_00865, R2C4_02685, R2C4_07955, R2C4_10880, R2C4_12470, R2C4_14605, R2C4_16630, R2C4_17090, R2C4_18830, R2C4_18860, R2C4_19980.
  dATP <=> dADP. dATP + Pyruvate <=> dADP + Phosphoenolpyruvate (R01138, EC 2.7.1.40). Catalysed by pyruvate kinase: pyk.
  dADP <=> dAMP. ATP + dAMP <=> ADP + dADP (R01547, EC 2.7.4.3). Catalysed by adenylate kinase: R2C4_10015, R2C4_15900.
  dAMP <=> Deoxyadenosine. dAMP + H2O <=> Deoxyadenosine + Orthophosphate (R02088, EC 3.1.3.5, 3.1.3.89). Catalysed by 5'/3'-nucleotidase: surE; 5'-nucleotidase: R2C4_18250; 5'-nucleotidase / UDP-sugar diphosphatase: R2C4_10465.
  Deoxyadenosine <=> Adenine. Deoxyadenosine + Orthophosphate <=> Adenine + 2-Deoxy-D-ribose 1-phosphate (R02557, EC 2.4.2.1). Catalysed by purine-nucleoside phosphorylase: deoD.
  Sulfite <=> Sulfate. Sulfite + Quinone + H2O <=> Sulfate + Hydroquinone (R11487, EC 1.8.5.6). Catalysed by sulfite dehydrogenase (quinone) subunit SoeA: R2C4_15025; sulfite dehydrogenase (quinone) subunit SoeB: R2C4_15030; sulfite dehydrogenase (quinone) subunit SoeC: R2C4_15035.
  L-Methionine <=> Methanethiol. L-Methionine + H2O <=> Methanethiol + Ammonia + 2-Oxobutanoate (R00654, EC 4.4.1.11). Catalysed by methionine-gamma-lyase: R2C4_20640.
  L-Methionine <=> L-Methionine S-oxide. L-Methionine + Thioredoxin disulfide + H2O <=> L-Methionine S-oxide + Thioredoxin (R02025, EC 1.8.4.14). Catalysed by L-methionine (R)-S-oxide reductase: R2C4_19065.
  Cob(I)yrinate a,c diamide <=> Adenosyl cobyrinate a,c diamide. Cob(I)yrinate a,c diamide + ATP <=> Adenosyl cobyrinate a,c diamide + Triphosphate (R05220, EC 2.5.1.17). Catalysed by cob(I)alamin adenosyltransferase: R2C4_16195; cob(I)alamin adenosyltransferase: cobO.
  1-(5'-Phosphoribosyl)-5-amino-4-imidazolecarboxamide <=> 5-Amino-4-imidazolecarboxyamide. 1-(5'-Phosphoribosyl)-5-amino-4-imidazolecarboxamide + Diphosphate <=> 5-Amino-4-imidazolecarboxyamide + 5-Phospho-alpha-D-ribose 1-diphosphate (R04378, EC 2.4.2.7). Catalysed by adenine phosphoribosyltransferase: R2C4_04465.
  Hypoxanthine <=> Adenine. Adenine + H2O <=> Hypoxanthine + Ammonia (R01244, EC 3.5.4.2). Catalysed by adenine deaminase: ade (R2C4_18410).
  Hypoxanthine <=> Deoxyinosine. Deoxyinosine + Orthophosphate <=> Hypoxanthine + 2-Deoxy-D-ribose 1-phosphate (R02748, EC 2.4.2.1). Catalysed by purine-nucleoside phosphorylase: deoD.
  IMP <=> Hypoxanthine. IMP + Diphosphate <=> Hypoxanthine + 5-Phospho-alpha-D-ribose 1-diphosphate (R01132, EC 2.4.2.8). Catalysed by hypoxanthine phosphoribosyltransferase: hpt.
  Dimethylallyl diphosphate <=> tRNA containing 6-isopentenyladenosine. Dimethylallyl diphosphate + tRNA adenine <=> Diphosphate + tRNA containing 6-isopentenyladenosine (R01122, EC 2.5.1.75). Catalysed by tRNA dimethylallyltransferase: miaA (R2C4_07785).
  3-Methyl-2-oxobutanoic acid <=> L-Valine. L-Valine + H2O + NAD+ <=> 3-Methyl-2-oxobutanoic acid + Ammonia + NADH + H+ (R01434, EC 1.4.1.9). Catalysed by leucine dehydrogenase: R2C4_06735.
  3-Methyl-2-oxobutanoic acid <=> [Dihydrolipoyllysine-residue (2-methylpropanoyl)transferase] S-(2-methylpropanoyl)dihydrolipoyllysine. 3-Methyl-2-oxobutanoic acid + Enzyme N6-(lipoyl)lysine <=> [Dihydrolipoyllysine-residue (2-methylpropanoyl)transferase] S-(2-methylpropanoyl)dihydrolipoyllysine + CO2 (R01701, EC 1.2.4.4). Catalysed by 2-oxoisovalerate dehydrogenase E1 component subunit alpha: R2C4_00535, pdhA; 2-oxoisovalerate dehydrogenase E1 component subunit beta: R2C4_00530, R2C4_01710; 2-oxoisovalerate dehydrogenase E1 component: R2C4_18820.
  2-Oxobutanoate <=> 2-(alpha-Hydroxypropyl)thiamine diphosphate. 2-Oxobutanoate + Thiamin diphosphate <=> 2-(alpha-Hydroxypropyl)thiamine diphosphate + CO2 (R10996, EC 1.2.4.4). Catalysed by 2-oxoisovalerate dehydrogenase E1 component subunit alpha: R2C4_00535, pdhA; 2-oxoisovalerate dehydrogenase E1 component subunit beta: R2C4_00530, R2C4_01710; 2-oxoisovalerate dehydrogenase E1 component: R2C4_18820.
  2-(alpha-Hydroxypropyl)thiamine diphosphate <=> Enzyme N6-(S-propyldihydrolipoyl)lysine. 2-(alpha-Hydroxypropyl)thiamine diphosphate + Enzyme N6-(lipoyl)lysine <=> Enzyme N6-(S-propyldihydrolipoyl)lysine + Thiamin diphosphate (R10997, EC 1.2.4.4). Catalysed by 2-oxoisovalerate dehydrogenase E1 component subunit alpha: R2C4_00535, pdhA; 2-oxoisovalerate dehydrogenase E1 component subunit beta: R2C4_00530, R2C4_01710; 2-oxoisovalerate dehydrogenase E1 component: R2C4_18820.
  (S)-3-Methyl-2-oxopentanoic acid <=> L-Isoleucine. L-Isoleucine + NAD+ + H2O <=> (S)-3-Methyl-2-oxopentanoic acid + Ammonia + NADH + H+ (R02196, EC 1.4.1.9). Catalysed by leucine dehydrogenase: R2C4_06735.
  (S)-3-Methyl-2-oxopentanoic acid <=> [Dihydrolipoyllysine-residue (2-methylpropanoyl)transferase] S-(2-methylbutanoyl)dihydrolipoyllysine. (S)-3-Methyl-2-oxopentanoic acid + Enzyme N6-(lipoyl)lysine <=> [Dihydrolipoyllysine-residue (2-methylpropanoyl)transferase] S-(2-methylbutanoyl)dihydrolipoyllysine + CO2 (R04225, EC 1.2.4.4). Catalysed by 2-oxoisovalerate dehydrogenase E1 component subunit alpha: R2C4_00535, pdhA; 2-oxoisovalerate dehydrogenase E1 component subunit beta: R2C4_00530, R2C4_01710; 2-oxoisovalerate dehydrogenase E1 component: R2C4_18820.
  (S)-2-Methylbutanoyl-CoA <=> [Dihydrolipoyllysine-residue (2-methylpropanoyl)transferase] S-(2-methylbutanoyl)dihydrolipoyllysine. (S)-2-Methylbutanoyl-CoA + Enzyme N6-(dihydrolipoyl)lysine <=> CoA + [Dihydrolipoyllysine-residue (2-methylpropanoyl)transferase] S-(2-methylbutanoyl)dihydrolipoyllysine (R03174, EC 2.3.1.168). Catalysed by 2-oxoisovalerate dehydrogenase E2 component (dihydrolipoyl transacylase): R2C4_00525, R2C4_01705.
  D-Fructose <=> D-Fructose 6-phosphate. ATP + D-Fructose <=> ADP + D-Fructose 6-phosphate (R00760, EC 2.7.1.4). Catalysed by fructokinase: R2C4_14960.
  D-Fructose 1-phosphate <=> Glycerone phosphate. D-Fructose 1-phosphate <=> Glycerone phosphate + D-Glyceraldehyde (R02568, EC 4.1.2.13). Catalysed by fructose-bisphosphate aldolase, class I: R2C4_11965.
  D-Mannose <=> D-Mannose 6-phosphate. Protein N(pi)-phospho-L-histidine + D-Mannose <=> Protein histidine + D-Mannose 6-phosphate (R02630, EC 2.7.1.191). Catalysed by mannose PTS system EIIA component: R2C4_16230.
  beta-D-Glucose <=> beta-D-Glucose 6-phosphate. ATP + beta-D-Glucose <=> ADP + beta-D-Glucose 6-phosphate (R01600, EC 2.7.1.2). Catalysed by glucokinase: R2C4_00045.
  CTP <=> CMP. CTP + H2O <=> CMP + Diphosphate (R00515, EC 3.6.1.9, 3.6.1.-). Catalysed by nucleoside triphosphate diphosphatase: mazG; nucleoside triphosphate pyrophosphatase: maf (R2C4_18125), maf (R2C4_19910).
  CMP <=> Cytidine. CMP + H2O <=> Cytidine + Orthophosphate (R00511, EC 3.1.3.5). Catalysed by 5'/3'-nucleotidase: surE; 5'-nucleotidase / UDP-sugar diphosphatase: R2C4_10465.
  Cytidine <=> Uridine. Cytidine + H2O <=> Uridine + Ammonia (R01878, EC 3.5.4.5). Catalysed by cytidine deaminase: R2C4_10595.
  Uracil <=> Cytosine. Cytosine + H2O <=> Uracil + Ammonia (R00974, EC 3.5.4.1). Catalysed by cytosine/creatinine deaminase: R2C4_11050.
  Uracil <=> Pseudouridine 5'-phosphate. Uracil + D-Ribose 5-phosphate <=> Pseudouridine 5'-phosphate + H2O (R01055, EC 4.2.1.70). Catalysed by pseudouridylate synthase: R2C4_08250.
  CDP <=> CMP. ATP + CMP <=> ADP + CDP (R00512, EC 2.7.4.25). Catalysed by CMP/dCMP kinase: R2C4_02285.
  dCTP <=> dUTP. dCTP + H2O <=> dUTP + Ammonia (R02325, EC 3.5.4.13). Catalysed by dCTP deaminase: R2C4_07125.
  dUDP <=> dUMP. ATP + dUMP <=> ADP + dUDP (R02098, EC 2.7.4.9). Catalysed by dTMP kinase: tmk.
  (S)-5-Amino-3-oxohexanoic acid <=> L-3-Aminobutyryl-CoA. (S)-5-Amino-3-oxohexanoic acid + Acetyl-CoA <=> L-3-Aminobutyryl-CoA + Acetoacetate (R10564, EC 2.3.1.247). Catalysed by 3-keto-5-aminohexanoate cleavage enzyme: R2C4_03715.
  D-Lysine <=> 6-Amino-2-oxohexanoate. D-Lysine + 2-Oxo acid <=> 6-Amino-2-oxohexanoate + D-Amino acid (R02851, EC 2.6.1.21). Catalysed by D-alanine transaminase: R2C4_14550.
  L-Serine <=> Dehydroalanine. L-Serine <=> Dehydroalanine + H2O (R00590, EC 4.3.1.17). Catalysed by L-serine dehydratase: R2C4_11895.
  L-Serine <=> 5,10-Methylenetetrahydromethanopterin. L-Serine + 5,6,7,8-Tetrahydromethanopterin <=> 5,10-Methylenetetrahydromethanopterin + Glycine + H2O (R09099, EC 2.1.2.1). Catalysed by glycine hydroxymethyltransferase: R2C4_10630, R2C4_19825.
  N-Acetyl-D-glucosamine <=> N-Acetyl-alpha-D-glucosamine 1-phosphate. N-Acetyl-D-glucosamine + ATP <=> N-Acetyl-alpha-D-glucosamine 1-phosphate + ADP (R08968, EC 2.7.1.162, 2.7.1.-). Catalysed by N-acetylmuramate 1-kinase: R2C4_18220.
  Chitobiose <=> N-Acetyl-D-glucosamine. Chitobiose + H2O <=> 2 N-Acetyl-D-glucosamine (R00022, EC 3.2.1.52). Catalysed by beta-N-acetylhexosaminidase: nagZ (R2C4_07090).
  Uroporphyrinogen I <=> Coproporphyrinogen I. Uroporphyrinogen I <=> Coproporphyrinogen I + 4 CO2 (R04972, EC 4.1.1.37). Catalysed by uroporphyrinogen decarboxylase: R2C4_14125.
